# Microbial metabolism in diverse environments - Pseudomonas ogarae SWRI108 (part 1 of 3)
KEGG pathway pza01120
Organism: Pseudomonas ogarae SWRI108 (Prokaryotes > Bacteria > other Gammaproteobacteria > Pseudomonas)
The steps and any description are KEGG's general ones. This genome's genes are matched to them by orthology.
Class: Pathway map

[Pentose phosphate pathway (Pentose phosphate cycle) (module M00004, complete in this genome)]
(1) beta-D-Glucose 6-phosphate <=> D-Glucono-1,5-lactone 6-phosphate. beta-D-Glucose 6-phosphate + NADP+ <=> D-Glucono-1,5-lactone 6-phosphate + NADPH + H+ (R02736, EC 1.1.1.363, 1.1.1.49). Catalysed by glucose-6-phosphate 1-dehydrogenase: zwf (HU749_007665), zwf (HU749_014485). Alternatively: beta-D-Glucose 6-phosphate + NAD+ <=> D-Glucono-1,5-lactone 6-phosphate + NADH + H+ (R10907, EC 1.1.1.363). Catalysed by glucose-6-phosphate 1-dehydrogenase: zwf.
(2) D-Glucono-1,5-lactone 6-phosphate <=> 6-Phospho-D-gluconate. D-Glucono-1,5-lactone 6-phosphate + H2O <=> 6-Phospho-D-gluconate (R02035, EC 3.1.1.31). Catalysed by 6-phosphogluconolactonase: pgl (HU749_007670); 6-phosphogluconolactonase: HU749_011990, HU749_017540.
(3) 6-Phospho-D-gluconate <=> D-Ribulose 5-phosphate. 6-Phospho-D-gluconate + NADP+ <=> D-Ribulose 5-phosphate + CO2 + NADPH + H+ (R01528, EC 1.1.1.44). Catalysed by 6-phosphogluconate dehydrogenase: gnd (HU749_014480). Alternatively: 6-Phospho-D-gluconate + NAD+ <=> D-Ribulose 5-phosphate + CO2 + NADH + H+ (R10221, EC 1.1.1.343). Catalysed by 6-phosphogluconate dehydrogenase: gnd.
(4) D-Ribulose 5-phosphate <=> D-Xylulose 5-phosphate (R01529, EC 5.1.3.1). Catalysed by ribulose-phosphate 3-epimerase: rpe (HU749_027120).
(5) From the product of step 3: D-Ribulose 5-phosphate <=> D-Ribose 5-phosphate. D-Ribose 5-phosphate <=> D-Ribulose 5-phosphate (R01056, EC 5.3.1.6). Catalysed by ribose 5-phosphate isomerase A: rpiA (HU749_002195).
(6) D-Ribose 5-phosphate + D-Xylulose 5-phosphate <=> Sedoheptulose 7-phosphate + D-Glyceraldehyde 3-phosphate. Sedoheptulose 7-phosphate + D-Glyceraldehyde 3-phosphate <=> D-Ribose 5-phosphate + D-Xylulose 5-phosphate (R01641, EC 2.2.1.1). Catalysed by transketolase: HU749_014890, HU749_014895, tkt (HU749_027860).
(7) Sedoheptulose 7-phosphate + D-Glyceraldehyde 3-phosphate <=> D-Erythrose 4-phosphate + D-Fructose 6-phosphate (R08575, EC 2.2.1.2). Catalysed by transaldolase: tal (HU749_010670).
(8) D-Erythrose 4-phosphate + D-Xylulose 5-phosphate <=> D-Fructose 6-phosphate + D-Glyceraldehyde 3-phosphate. D-Fructose 6-phosphate + D-Glyceraldehyde 3-phosphate <=> D-Erythrose 4-phosphate + D-Xylulose 5-phosphate (R01067, EC 2.2.1.1). Catalysed by transketolase: HU749_014890, HU749_014895, tkt.
(9) D-Fructose 6-phosphate <=> alpha-D-Glucose 6-phosphate. alpha-D-Glucose 6-phosphate <=> D-Fructose 6-phosphate (R13199, EC 5.3.1.9). Catalysed by glucose-6-phosphate isomerase: pgi (HU749_025375).
(10) alpha-D-Glucose 6-phosphate <=> beta-D-Glucose 6-phosphate (R02739, EC 5.1.3.15, 5.3.1.9). Catalysed by glucose-6-phosphate 1-epimerase: HU749_001470; glucose-6-phosphate isomerase: pgi.

[Lysine degradation, bacteria, L-lysine => glutarate => succinate/acetyl-CoA (module M00957, complete in this genome)]
(1) L-Lysine <=> 5-Aminopentanamide. L-Lysine + Oxygen <=> 5-Aminopentanamide + CO2 + H2O (R00449, EC 1.13.12.2). Catalysed by lysine 2-monooxygenase: HU749_027315.
(2) 5-Aminopentanamide <=> 5-Aminopentanoate. 5-Aminopentanamide + H2O <=> 5-Aminopentanoate + Ammonia (R02273, EC 3.5.1.30). Catalysed by 5-aminopentanamidase: HU749_027320.
(3) 5-Aminopentanoate <=> 5-Oxopentanoate. 5-Aminopentanoate + 2-Oxoglutarate <=> 5-Oxopentanoate + L-Glutamate (R02274, EC 2.6.1.48). Catalysed by 4-aminobutyrate aminotransferase / (S)-3-amino-2-methylpropionate transaminase / 5-aminovalerate transaminase: gabT (HU749_018570); 5-aminovalerate/4-aminobutyrate aminotransferase: gabT (HU749_001810).
(4) 5-Oxopentanoate <=> Glutarate. 5-Oxopentanoate + NAD+ + H2O <=> Glutarate + NADH + H+ (R02401, EC 1.2.1.20). Catalysed by succinate-semialdehyde dehydrogenase / glutarate-semialdehyde dehydrogenase: gabD (HU749_001805), HU749_012015, HU749_013020, HU749_018595.
(5) Glutarate + 2-Oxoglutarate <=> (S)-2-Hydroxyglutarate + Succinate. Reaction R12216. No gene is listed for this step.
(6) (S)-2-Hydroxyglutarate <=> 2-Oxoglutarate. Reaction R12217. No gene is listed for this step.
(7) From the product of step 4: Glutarate <=> Glutaryl-CoA. Glutarate + Succinyl-CoA <=> Glutaryl-CoA + Succinate (R13035, EC 2.8.3.-). Catalysed by glutaryl-CoA transferase: HU749_001680.
(8) Glutaryl-CoA <=> Crotonoyl-CoA. Glutaryl-CoA + Electron-transferring flavoprotein <=> Crotonoyl-CoA + Reduced electron-transferring flavoprotein + CO2 (R02488, EC 1.3.8.6). Catalysed by glutaryl-CoA dehydrogenase: HU749_001675.
(9) Crotonoyl-CoA <=> (S)-3-Hydroxybutanoyl-CoA. (S)-3-Hydroxybutanoyl-CoA <=> Crotonoyl-CoA + H2O (R03026, EC 4.2.1.17). Catalysed by enoyl-CoA hydratase: HU749_015905; 3-hydroxyacyl-CoA dehydrogenase / enoyl-CoA hydratase / 3-hydroxybutyryl-CoA epimerase: HU749_021110; 3-hydroxyacyl-CoA dehydrogenase / enoyl-CoA hydratase / 3-hydroxybutyryl-CoA epimerase / enoyl-CoA isomerase: fadB (HU749_010515).
(10) (S)-3-Hydroxybutanoyl-CoA <=> Acetoacetyl-CoA. (S)-3-Hydroxybutanoyl-CoA + NAD+ <=> Acetoacetyl-CoA + NADH + H+ (R01975, EC 1.1.1.35). Catalysed by 3-hydroxyacyl-CoA dehydrogenase / enoyl-CoA hydratase / 3-hydroxybutyryl-CoA epimerase: HU749_021110; 3-hydroxyacyl-CoA dehydrogenase / enoyl-CoA hydratase / 3-hydroxybutyryl-CoA epimerase / enoyl-CoA isomerase: fadB; 3-hydroxyacyl-CoA dehydrogenase: HU749_012005.
(11) Acetoacetyl-CoA <=> Acetyl-CoA. 2 Acetyl-CoA <=> CoA + Acetoacetyl-CoA (R00238, EC 2.3.1.16, 2.3.1.9). Catalysed by acetyl-CoA C-acetyltransferase: HU749_004335, HU749_011345, HU749_012000, HU749_015915, HU749_021115; acetyl-CoA acyltransferase: HU749_009255, fadA (HU749_010520).

[Methylcitrate cycle (module M00982, complete in this genome)]
(1) Oxaloacetate + Propanoyl-CoA <=> 2-Methylcitrate. 2-Methylcitrate + CoA <=> Propanoyl-CoA + Oxaloacetate + H2O (R00931, EC 2.3.3.5). Catalysed by 2-methylcitrate synthase: prpC (HU749_020810).
(2) 2-Methylcitrate <=> 2-Methyl-trans-aconitate. 2-Methylcitrate <=> 2-Methyl-trans-aconitate + H2O (R11263, EC 4.2.1.117). Catalysed by 2-methylcitrate dehydratase (2-methyl-trans-aconitate forming): acnD (HU749_020805).
(3) 2-Methyl-trans-aconitate <=> (Z)-But-2-ene-1,2,3-tricarboxylate (R11264, EC 5.3.3.-). Catalysed by 2-methylaconitate isomerase: prpF (HU749_020800).
(4) (Z)-But-2-ene-1,2,3-tricarboxylate <=> (2S,3R)-3-Hydroxybutane-1,2,3-tricarboxylate. (2S,3R)-3-Hydroxybutane-1,2,3-tricarboxylate <=> (Z)-But-2-ene-1,2,3-tricarboxylate + H2O (R04425, EC 4.2.1.99). Catalysed by aconitate hydratase 2 / 2-methylisocitrate dehydratase: acnB (HU749_017775); aconitate hydratase A / 2-methylisocitrate dehydratase: acnA (HU749_010460).
(5) (2S,3R)-3-Hydroxybutane-1,2,3-tricarboxylate <=> Succinate. (2S,3R)-3-Hydroxybutane-1,2,3-tricarboxylate <=> Pyruvate + Succinate (R00409, EC 4.1.3.30). Catalysed by isocitrate/methylisocitrate lyase: aceA (HU749_019010); methylisocitrate lyase: prpB (HU749_020815).
(6) Succinate <=> Fumarate. Quinone + Succinate <=> Hydroquinone + Fumarate (R02164, EC 1.3.5.1). Catalysed by succinate dehydrogenase flavoprotein subunit: sdhA (HU749_021835); succinate dehydrogenase iron-sulfur subunit: HU749_021830; succinate dehydrogenase cytochrome b subunit: sdhC (HU749_021845); succinate dehydrogenase membrane anchor subunit: sdhD (HU749_021840).
(7) Fumarate <=> (S)-Malate. (S)-Malate <=> Fumarate + H2O (R01082, EC 4.2.1.2). Catalysed by fumarate hydratase, class I: HU749_023655; fumarate hydratase, class II: HU749_005505, HU749_009270.
(8) (S)-Malate <=> Oxaloacetate. (S)-Malate + Quinone <=> Oxaloacetate + Hydroquinone (R00361, EC 1.1.5.4). Catalysed by malate dehydrogenase (quinone): mqo (HU749_015450), mqo (HU749_024935).

[Denitrification, nitrate => nitrogen (module M00529, complete in this genome)]
(1) Nitrate <=> Nitrite. Nitrite + Acceptor + H2O <=> Nitrate + Reduced acceptor (R00798, EC 1.7.99.-). Catalysed by nitrate reductase / nitrite oxidoreductase, alpha subunit: HU749_016965; nitrate reductase / nitrite oxidoreductase, beta subunit: narH (HU749_016960); assimilatory nitrate reductase catalytic subunit: HU749_010055; nitrate reductase gamma subunit: narI (HU749_016950); nitrate reductase (cytochrome): napA (HU749_012185); nitrate reductase (cytochrome), electron transfer subunit: HU749_012180.
  Alternative to step 1: Nitrate => Nitrite. 2 Ferrocytochrome + Nitrate <=> 2 Ferricytochrome + Nitrite + H2O (R03071, EC 1.9.6.1). Catalysed by nitrate reductase (cytochrome): napA.
(2) Nitrite <=> Nitric oxide. Nitric oxide + H2O + Ferricytochrome c <=> Nitrite + Ferrocytochrome c + H+ (R00783, EC 1.7.2.1). Catalysed by nitrite reductase (NO-forming) / hydroxylamine reductase: HU749_017095. Alternatively: Nitric oxide + H2O + Oxidized azurin <=> Nitrite + Reduced azurin + H+ (R00785, EC 1.7.2.1). Catalysed by nitrite reductase (NO-forming) / hydroxylamine reductase: HU749_017095.
(3) Nitric oxide <=> Nitrous oxide. 2 Nitric oxide + 2 Ferrocytochrome c + 2 H+ <=> Nitrous oxide + 2 Ferricytochrome c + H2O (R00294, EC 1.7.2.5). Catalysed by nitric oxide reductase subunit C: HU749_012235, HU749_017075; nitric oxide reductase subunit B: HU749_012230, HU749_017070.
(4) Nitrous oxide <=> Nitrogen. Nitrogen + 2 Ferricytochrome c + H2O <=> Nitrous oxide + 2 Ferrocytochrome c + 2 H+ (R02804, EC 1.7.2.4). Catalysed by nitrous-oxide reductase: HU749_012250, HU749_015310.

[Homoprotocatechuate degradation, homoprotocatechuate => 2-oxohept-3-enedioate (module M00533, complete in this genome)]
(1) 3,4-Dihydroxyphenylacetate <=> 2-Hydroxy-5-carboxymethylmuconate semialdehyde. 3,4-Dihydroxyphenylacetate + Oxygen <=> 2-Hydroxy-5-carboxymethylmuconate semialdehyde (R03303, EC 1.13.11.15). Catalysed by 3,4-dihydroxyphenylacetate 2,3-dioxygenase: hpaD (HU749_016620).
(2) 2-Hydroxy-5-carboxymethylmuconate semialdehyde <=> 5-Carboxymethyl-2-hydroxymuconate. 2-Hydroxy-5-carboxymethylmuconate semialdehyde + NAD+ + H2O <=> 5-Carboxymethyl-2-hydroxymuconate + NADH + H+ (R04418, EC 1.2.1.60). Catalysed by 5-carboxymethyl-2-hydroxymuconic-semialdehyde dehydrogenase: hpaE (HU749_016615).
(3) 5-Carboxymethyl-2-hydroxymuconate <=> 5-Carboxy-2-oxohept-3-enedioate (R04379, EC 5.3.3.10). Catalysed by 5-carboxymethyl-2-hydroxymuconate isomerase: HU749_008395, HU749_016625.
(4) 5-Carboxy-2-oxohept-3-enedioate <=> 2-Hydroxyhepta-2,4-dienedioate. 5-Carboxy-2-oxohept-3-enedioate <=> 2-Hydroxyhepta-2,4-dienedioate + CO2 (R04380, EC 4.1.1.68). Catalysed by 5-oxopent-3-ene-1,2,5-tricarboxylate decarboxylase / 2-hydroxyhepta-2,4-diene-1,7-dioate isomerase: HU749_016605, HU749_016610.
(5) 2-Hydroxyhepta-2,4-dienedioate <=> 2-Oxohept-3-enedioate. 2-Oxohept-3-enedioate <=> 2-Hydroxyhepta-2,4-dienedioate (R04134, EC 5.3.3.-). Catalysed by 5-oxopent-3-ene-1,2,5-tricarboxylate decarboxylase / 2-hydroxyhepta-2,4-diene-1,7-dioate isomerase: HU749_016605, HU749_016610.

[Entner-Doudoroff pathway, glucose-6P => glyceraldehyde-3P + pyruvate (module M00008, complete in this genome)]
(1) beta-D-Glucose 6-phosphate <=> D-Glucono-1,5-lactone 6-phosphate. Reaction R02736 (zwf), as in step 1 of module M00004.
(2) D-Glucono-1,5-lactone 6-phosphate <=> 6-Phospho-D-gluconate. Reaction R02035 (pgl, HU749_011990, HU749_017540), as in step 2 of module M00004.
(3) 6-Phospho-D-gluconate <=> 2-Dehydro-3-deoxy-6-phospho-D-gluconate. 6-Phospho-D-gluconate <=> 2-Dehydro-3-deoxy-6-phospho-D-gluconate + H2O (R02036, EC 4.2.1.12). Catalysed by phosphogluconate dehydratase: edd (HU749_007605).
(4) 2-Dehydro-3-deoxy-6-phospho-D-gluconate <=> D-Glyceraldehyde 3-phosphate + Pyruvate (R05605, EC 4.1.2.14). Catalysed by 2-dehydro-3-deoxyphosphogluconate aldolase / (4S)-4-hydroxy-2-oxoglutarate aldolase: HU749_007675.

[Assimilatory sulfate reduction, sulfate => H2S (module M00176, complete in this genome)]
(1) Sulfate <=> Adenylyl sulfate. ATP + Sulfate <=> Diphosphate + Adenylyl sulfate (R00529, EC 2.7.7.4). Catalysed by bifunctional enzyme CysN/CysC: cysN (HU749_024865); sulfate adenylyltransferase subunit 2: cysD (HU749_024870).
(2) Adenylyl sulfate <=> 3'-Phosphoadenylyl sulfate. ATP + Adenylyl sulfate <=> ADP + 3'-Phosphoadenylyl sulfate (R00509, EC 2.7.1.25). Catalysed by adenylylsulfate kinase: cysC (HU749_003555); bifunctional enzyme CysN/CysC: cysN.
(3) 3'-Phosphoadenylyl sulfate <=> Sulfite. Thioredoxin + 3'-Phosphoadenylyl sulfate <=> Thioredoxin disulfide + Sulfite + Adenosine 3',5'-bisphosphate (R02021, EC 1.8.4.8). Catalysed by phosphoadenosine phosphosulfate reductase: HU749_020850.
(4) Sulfite <=> Hydrogen sulfide. Hydrogen sulfide + 3 NADP+ + 3 H2O <=> Sulfite + 3 NADPH + 3 H+ (R00858, EC 1.8.1.2). Catalysed by sulfite reductase (NADPH) flavoprotein alpha-component: HU749_005275; sulfite reductase (NADPH) hemoprotein beta-component: HU749_011510.

[Ectoine degradation, ectoine => aspartate (module M00919, complete in this genome)]
(1) Ectoine <=> N(alpha)-Acetyl-L-2,4-diaminobutyrate. Ectoine + H2O <=> N(alpha)-Acetyl-L-2,4-diaminobutyrate (R09800, EC 3.5.4.44). Catalysed by ectoine hydrolase: doeA (HU749_024495).
(2) N(alpha)-Acetyl-L-2,4-diaminobutyrate <=> L-2,4-Diaminobutanoate. N(alpha)-Acetyl-L-2,4-diaminobutyrate + H2O <=> L-2,4-Diaminobutanoate + Acetate (R09801, EC 3.5.1.125). Catalysed by N2-acetyl-L-2,4-diaminobutanoate deacetylase: doeB (HU749_024490).
(3) L-2,4-Diaminobutanoate <=> L-Aspartate 4-semialdehyde. L-Glutamate + L-Aspartate 4-semialdehyde <=> 2-Oxoglutarate + L-2,4-Diaminobutanoate (R06977, EC 2.6.1.76). Catalysed by diaminobutyrate-2-oxoglutarate transaminase: HU749_009985, HU749_013530; L-2,4-diaminobutyrate transaminase: HU749_024475.
(4) L-Aspartate 4-semialdehyde <=> L-Aspartate. L-Aspartate 4-semialdehyde + NAD+ + H2O <=> L-Aspartate + NADH + H+ (R09805, EC 1.2.1.-). Catalysed by aspartate-semialdehyde dehydrogenase: HU749_024480.

[Assimilatory nitrate reduction, nitrate => ammonia (module M00531, complete in this genome)]
(1) Nitrate <=> Nitrite. Reaction R00798 (HU749_016965, narH, HU749_010055, narI, napA, HU749_012180), as in step 1 of module M00529.
(2) Nitrite <=> Ammonia. Ammonia + 3 NAD+ + 2 H2O <=> Nitrite + 3 NADH + 3 H+ (R00787, EC 1.7.1.15, 1.7.1.4). Catalysed by nitrite reductase (NADH) large subunit: nirB (HU749_016045); nitrite reductase (NADH) small subunit: nirD (HU749_016040); nitrite reductase [NAD(P)H] small subunit: nirD (HU749_010060); nitrite reductase [NAD(P)H] large subunit: nirB (HU749_010065). Alternatively: Ammonia + 3 NADP+ + 2 H2O <=> Nitrite + 3 NADPH + 3 H+ (R00789, EC 1.7.1.4). Catalysed by nitrite reductase [NAD(P)H] small subunit: nirD; nitrite reductase [NAD(P)H] large subunit: nirB.

[Reductive pentose phosphate cycle (Calvin cycle) (module M00165, partly present)]
(1) CO2 + D-Ribulose 1,5-bisphosphate <=> 3-Phospho-D-glycerate. Reaction R00024. No gene is listed for this step.
(2) 3-Phospho-D-glycerate <=> 3-Phospho-D-glyceroyl phosphate. ATP + 3-Phospho-D-glycerate <=> ADP + 3-Phospho-D-glyceroyl phosphate (R01512, EC 2.7.2.3). Catalysed by phosphoglycerate kinase: HU749_027850.
(3) 3-Phospho-D-glyceroyl phosphate <=> D-Glyceraldehyde 3-phosphate. D-Glyceraldehyde 3-phosphate + Orthophosphate + NAD+ <=> 3-Phospho-D-glyceroyl phosphate + NADH + H+ (R01061, EC 1.2.1.12). Catalysed by glyceraldehyde 3-phosphate dehydrogenase (phosphorylating): gap (HU749_007600), HU749_010580.
(4) D-Glyceraldehyde 3-phosphate <=> Glycerone phosphate (R01015, EC 5.3.1.1). Catalysed by triosephosphate isomerase (TIM): tpiA (HU749_005150).
(5) D-Glyceraldehyde 3-phosphate + Glycerone phosphate <=> D-Fructose 1,6-bisphosphate. D-Fructose 1,6-bisphosphate <=> Glycerone phosphate + D-Glyceraldehyde 3-phosphate (R01068, EC 4.1.2.13). Catalysed by fructose-bisphosphate aldolase, class II: fba (HU749_027835).
(6) D-Fructose 1,6-bisphosphate <=> D-Fructose 6-phosphate. D-Fructose 1,6-bisphosphate + H2O <=> D-Fructose 6-phosphate + Orthophosphate (R00762, EC 3.1.3.11). Catalysed by fructose-1,6-bisphosphatase I: HU749_002835.
(7) D-Fructose 6-phosphate + D-Glyceraldehyde 3-phosphate <=> D-Erythrose 4-phosphate + D-Xylulose 5-phosphate. Reaction R01067 (HU749_014890, HU749_014895, tkt), as in step 8 of module M00004.
(8) D-Erythrose 4-phosphate + Glycerone phosphate <=> Sedoheptulose 1,7-bisphosphate. Sedoheptulose 1,7-bisphosphate <=> Glycerone phosphate + D-Erythrose 4-phosphate (R01829, EC 4.1.2.13). Catalysed by fructose-bisphosphate aldolase, class II: fba.
(9) From the product of step 7: D-Erythrose 4-phosphate + D-Fructose 6-phosphate <=> Sedoheptulose 7-phosphate + D-Glyceraldehyde 3-phosphate. Reaction R08575 (tal), as in step 7 of module M00004.
(10) From the product of step 8: Sedoheptulose 1,7-bisphosphate <=> Sedoheptulose 7-phosphate. Reaction R01845. No gene is listed for this step.
(11) Sedoheptulose 7-phosphate + D-Glyceraldehyde 3-phosphate <=> D-Ribose 5-phosphate + D-Xylulose 5-phosphate. Reaction R01641 (HU749_014890, HU749_014895, tkt), as in step 6 of module M00004.
(12) D-Ribose 5-phosphate <=> D-Ribulose 5-phosphate. Reaction R01056 (rpiA), as in step 5 of module M00004.
(13) From the product of step 11: D-Xylulose 5-phosphate <=> D-Ribulose 5-phosphate. Reaction R01529 (rpe), as in step 4 of module M00004.
(14) D-Ribulose 5-phosphate <=> D-Ribulose 1,5-bisphosphate. Reaction R01523. No gene is listed for this step.

[Reductive citrate cycle (Arnon-Buchanan cycle) (module M00173, partly present)]
(1) Acetyl-CoA <=> Pyruvate. Reaction R01196 or R10866. No gene is listed for this step.
(2) Pyruvate <=> Phosphoenolpyruvate. ATP + Pyruvate + H2O <=> AMP + Phosphoenolpyruvate + Orthophosphate (R00199, EC 2.7.9.2). Catalysed by pyruvate, water dikinase: ppsA (HU749_010010).
(3) Phosphoenolpyruvate <=> Oxaloacetate. Orthophosphate + Oxaloacetate <=> H2O + Phosphoenolpyruvate + CO2 (R00345, EC 4.1.1.31). Catalysed by phosphoenolpyruvate carboxylase: ppc (HU749_006405).
  Alternative to steps 2-3: Pyruvate <=> Oxaloacetate. ATP + Pyruvate + HCO3- <=> ADP + Orthophosphate + Oxaloacetate (R00344, EC 6.4.1.1). Catalysed by pyruvate carboxylase subunit A: HU749_000575; pyruvate carboxylase subunit B: oadA (HU749_000570).
(4) Oxaloacetate <=> (S)-Malate. Reaction R00342. No gene is listed for this step.
(5) (S)-Malate <=> Fumarate. Reaction R01082 (HU749_023655, HU749_005505, HU749_009270), as in step 7 of module M00982.
(6) Fumarate <=> Succinate. Reaction R02164 (sdhA, HU749_021830, sdhC, sdhD), as in step 6 of module M00982.
(7) Succinate <=> Succinyl-CoA. ATP + Succinate + CoA <=> ADP + Orthophosphate + Succinyl-CoA (R00405, EC 6.2.1.5). Catalysed by succinyl-CoA synthetase alpha subunit: sucD (HU749_021805); succinyl-CoA synthetase beta subunit: sucC (HU749_021810).
(8) Succinyl-CoA <=> 2-Oxoglutarate. Reaction R01197. No gene is listed for this step.
(9) 2-Oxoglutarate <=> Isocitrate. Isocitrate + NADP+ <=> 2-Oxoglutarate + CO2 + NADPH + H+ (R00267, EC 1.1.1.42). Catalysed by isocitrate dehydrogenase: icd (HU749_018960), HU749_018965.
(10) Isocitrate <=> cis-Aconitate. Isocitrate <=> cis-Aconitate + H2O (R01900, EC 4.2.1.3). Catalysed by aconitate hydratase: acnA; aconitate hydratase 2 / 2-methylisocitrate dehydratase: acnB.
(11) cis-Aconitate <=> Citrate. Citrate <=> cis-Aconitate + H2O (R01325, EC 4.2.1.3). Catalysed by aconitate hydratase: acnA; aconitate hydratase 2 / 2-methylisocitrate dehydratase: acnB.
(12) Citrate <=> (3S)-Citryl-CoA. Reaction R01322. No gene is listed for this step.
(13) (3S)-Citryl-CoA <=> Oxaloacetate + Acetyl-CoA. Reaction R00354. No gene is listed for this step.

[Formaldehyde assimilation, serine pathway (module M00346, partly present)]
(1) Glycine <=> L-Serine. 5,10-Methylenetetrahydrofolate + Glycine + H2O <=> Tetrahydrofolate + L-Serine (R00945, EC 2.1.2.1). Catalysed by glycine hydroxymethyltransferase: HU749_020340, HU749_024690, HU749_025730, HU749_027590.
(2) L-Serine <=> Hydroxypyruvate. Reaction R00588. No gene is listed for this step.
(3) Hydroxypyruvate <=> D-Glycerate. D-Glycerate + NAD+ <=> Hydroxypyruvate + NADH + H+ (R01388, EC 1.1.1.29, 1.1.1.81). Catalysed by glycerate dehydrogenase: HU749_005645; glyoxylate/hydroxypyruvate/2-ketogluconate reductase: HU749_024615; glyoxylate/hydroxypyruvate reductase: HU749_018575.
(4) D-Glycerate <=> 2-Phospho-D-glycerate. D-Glycerate + ATP <=> 2-Phospho-D-glycerate + ADP (R08572, EC 2.7.1.165). Catalysed by glycerate 2-kinase: HU749_018245; glycerate 2-kinase: HU749_021915.
(5) 2-Phospho-D-glycerate <=> Phosphoenolpyruvate. 2-Phospho-D-glycerate <=> Phosphoenolpyruvate + H2O (R00658, EC 4.2.1.11). Catalysed by enolase 1/2/3: eno (HU749_006660).
(6) Phosphoenolpyruvate <=> Oxaloacetate. Reaction R00345 (ppc), as in step 3 of module M00173.
(7) Oxaloacetate <=> (S)-Malate. Reaction R00342. No gene is listed for this step.
(8) (S)-Malate <=> L-Malyl-CoA. Reaction R01256. No gene is listed for this step.
(9) L-Malyl-CoA <=> Glyoxylate. Reaction R00473. No gene is listed for this step.
(10) Glyoxylate <=> Glycine. Reaction R00588. No gene is listed for this step.

[Ectoine biosynthesis, aspartate => ectoine (module M00033, partly present)]
(1) L-Aspartate <=> 4-Phospho-L-aspartate. ATP + L-Aspartate <=> ADP + 4-Phospho-L-aspartate (R00480, EC 2.7.2.4). Catalysed by aspartate kinase: HU749_022770.
(2) 4-Phospho-L-aspartate <=> L-Aspartate 4-semialdehyde. L-Aspartate 4-semialdehyde + Orthophosphate + NADP+ <=> 4-Phospho-L-aspartate + NADPH + H+ (R02291, EC 1.2.1.11). Catalysed by aspartate-semialdehyde dehydrogenase: HU749_000750, asd (HU749_020235).
(3) L-Aspartate 4-semialdehyde <=> L-2,4-Diaminobutanoate. Reaction R06977 (HU749_009985, HU749_013530, HU749_024475), as in step 3 of module M00919.
(4) L-2,4-Diaminobutanoate <=> N(gamma)-Acetyldiaminobutyrate. Reaction R06978. No gene is listed for this step.
(5) N(gamma)-Acetyldiaminobutyrate <=> Ectoine. Reaction R06979. No gene is listed for this step.

[Dimethylsulfoniopropionate (DMSP) degradation, demethylation pathway, DMSP => methanethiol (module M00990, partly present)]
(1) S,S-Dimethyl-beta-propiothetin <=> 3-(Methylthio)propanoate. Reaction R10333. No gene is listed for this step.
(2) 3-(Methylthio)propanoate <=> 3-(Methylthio)propanoyl-CoA. ATP + 3-(Methylthio)propanoate + CoA <=> AMP + Diphosphate + 3-(Methylthio)propanoyl-CoA (R10820, EC 6.2.1.44). Catalysed by 3-(methylthio)propionyl---CoA ligase: HU749_013065.
(3) 3-(Methylthio)propanoyl-CoA <=> 3-(Methylthio)acryloyl-CoA. 3-(Methylthio)propanoyl-CoA + Acceptor <=> 3-(Methylthio)acryloyl-CoA + Reduced acceptor (R11130, EC 1.3.99.41). Catalysed by 3-(methylsulfanyl)propanoyl-CoA dehydrogenase: HU749_013060, HU749_027365, HU749_027370, HU749_027380.
(4) 3-(Methylthio)acryloyl-CoA <=> Methanethiol + Acetaldehyde. Reaction R10936. No gene is listed for this step.

[Further reactions]
  Acetyl-CoA <=> Malonyl-CoA. ATP + Acetyl-CoA + HCO3- <=> ADP + Orthophosphate + Malonyl-CoA (R00742, EC 6.4.1.2). Catalysed by acetyl-CoA carboxylase, biotin carboxylase subunit: accC (HU749_004240); acetyl-CoA carboxylase carboxyl transferase subunit alpha: HU749_006640; acetyl-CoA carboxylase carboxyl transferase subunit beta: accD (HU749_020210); acetyl-CoA carboxylase biotin carboxyl carrier protein: accB (HU749_004245); acetyl-CoA/propionyl-CoA/long-chain acyl-CoA carboxylase, biotin carboxylase, biotin carboxyl carrier protein: HU749_025960.
  3-Hydroxypropionyl-CoA <=> Propenoyl-CoA. 3-Hydroxypropionyl-CoA <=> Propenoyl-CoA + H2O (R03045, EC 4.2.1.116, 4.2.1.17). Catalysed by enoyl-CoA hydratase: HU749_015905; 3-hydroxyacyl-CoA dehydrogenase / enoyl-CoA hydratase / 3-hydroxybutyryl-CoA epimerase: HU749_021110; 3-hydroxyacyl-CoA dehydrogenase / enoyl-CoA hydratase / 3-hydroxybutyryl-CoA epimerase / enoyl-CoA isomerase: fadB; 3-hydroxypropionyl-coenzyme A dehydratase: HU749_011940.
  Propenoyl-CoA <=> Propanoyl-CoA. Propanoyl-CoA + NADP+ <=> Propenoyl-CoA + NADPH + H+ (R00919, EC 1.3.1.-). Catalysed by acrylyl-CoA reductase (NADPH): HU749_014820.
  Propanoyl-CoA <=> (S)-Methylmalonyl-CoA. ATP + Propanoyl-CoA + HCO3- <=> ADP + Orthophosphate + (S)-Methylmalonyl-CoA (R01859, EC 6.4.1.3). Catalysed by acetyl-CoA/propionyl-CoA/long-chain acyl-CoA carboxylase, biotin carboxylase, biotin carboxyl carrier protein: HU749_025960.
  2-Hydroxymuconate <=> gamma-Oxalocrotonate (R03966, EC 5.3.2.6). Catalysed by 4-oxalocrotonate tautomerase: HU749_013235, HU749_017175.
  2-Hydroxy-2,4-pentadienoate <=> 4-Hydroxy-2-oxopentanoate. 2-Hydroxy-2,4-pentadienoate + H2O <=> 4-Hydroxy-2-oxopentanoate (R02601, EC 4.2.1.80). Catalysed by 2-oxopent-4-enoate/cis-2-oxohex-4-enoate hydratase: HU749_013350.
  2-Hydroxy-5-methyl-cis,cis-muconate <=> 2-Oxo-5-methyl-cis-muconate (R05389, EC 5.3.2.6). Catalysed by 4-oxalocrotonate tautomerase: HU749_013235, HU749_017175.
  2-Hydroxy-cis-hex-2,4-dienoate <=> 4-Hydroxy-2-oxohexanoic acid. 2-Hydroxy-cis-hex-2,4-dienoate + H2O <=> 4-Hydroxy-2-oxohexanoic acid (R05864, EC 4.2.1.132). Catalysed by 2-oxopent-4-enoate/cis-2-oxohex-4-enoate hydratase: HU749_013350.
  (R)-3-Hydroxybutanoyl-CoA <=> Crotonoyl-CoA. (R)-3-Hydroxybutanoyl-CoA <=> Crotonoyl-CoA + H2O (R03027, EC 4.2.1.55). Catalysed by 3-hydroxybutyryl-CoA dehydratase: HU749_007710.
  Oxaloacetate + Acetyl-CoA <=> Citrate. Citrate + CoA <=> Acetyl-CoA + H2O + Oxaloacetate (R00351, EC 2.3.3.1, 2.3.3.5). Catalysed by citrate synthase: gltA (HU749_021850); 2-methylcitrate synthase: prpC.
  Isocitrate <=> Oxalosuccinate. Isocitrate + NADP+ <=> Oxalosuccinate + NADPH + H+ (R01899, EC 1.1.1.42). Catalysed by isocitrate dehydrogenase: icd, HU749_018965.
  Oxalosuccinate <=> 2-Oxoglutarate. Oxalosuccinate <=> 2-Oxoglutarate + CO2 (R00268, EC 1.1.1.42). Catalysed by isocitrate dehydrogenase: icd, HU749_018965.
  2-Oxoglutarate <=> L-Glutamate. L-Glutamate + NADP+ + H2O <=> 2-Oxoglutarate + Ammonia + NADPH + H+ (R00248, EC 1.4.1.13). Catalysed by glutamate synthase (NADPH) large chain: gltB (HU749_003135); glutamate synthase (NADPH) small chain: HU749_003140.
  Delta1-Piperideine-2-carboxylate <=> L-Pipecolate. L-Pipecolate + NADP+ <=> Delta1-Piperideine-2-carboxylate + NADPH + H+ (R02203, EC 1.5.1.21). Catalysed by delta1-piperideine-2-carboxylate reductase: HU749_016110.
  L-Pipecolate <=> (S)-2,3,4,5-Tetrahydropyridine-2-carboxylate. (S)-2,3,4,5-Tetrahydropyridine-2-carboxylate <=> L-Pipecolate (R08414). Catalysed by L-pipecolate oxidase: HU749_003915.
  L-2-Aminoadipate 6-semialdehyde <=> L-2-Aminoadipate (R13037). Catalysed by L-aminoadipate-semialdehyde dehydrogenase: HU749_003910.
  L-2-Aminoadipate <=> 2-Oxoadipate. L-2-Aminoadipate + 2-Oxoglutarate <=> 2-Oxoadipate + L-Glutamate (R01939, EC 2.6.1.39). Catalysed by 2-aminoadipate transaminase: HU749_024810.
  2-Oxoadipate <=> (R)-2-Hydroxyglutarate. 2-Oxoadipate + Oxygen <=> (R)-2-Hydroxyglutarate + CO2 (R13011, EC 1.13.11.93). Catalysed by 2-oxoadipate dioxygenase/decarboxylase: HU749_019815.
  trans-3-Hydroxycinnamate <=> trans-2,3-Dihydroxycinnamate. trans-3-Hydroxycinnamate + Oxygen + NADH + H+ <=> trans-2,3-Dihydroxycinnamate + H2O + NAD+ (R06787, EC 1.14.13.127). Catalysed by 3-(3-hydroxy-phenyl)propionate hydroxylase: HU749_013345, HU749_019375.
  p-Tolualdehyde <=> Toluate. p-Tolualdehyde + NADP+ + H2O <=> Toluate + NADPH + H+ (R05289, EC 1.2.1.28). Catalysed by benzaldehyde dehydrogenase (NAD): HU749_015500.
  2-Methylbenzaldehyde <=> o-Toluate. 2-Methylbenzaldehyde + NADP+ + H2O <=> o-Toluate + NADPH + H+ (R05663, EC 1.2.1.28). Catalysed by benzaldehyde dehydrogenase (NAD): HU749_015500.
  3-Methylbenzaldehyde <=> m-Methylbenzoate. 3-Methylbenzaldehyde + NADP+ + H2O <=> m-Methylbenzoate + NADPH + H+ (R05664, EC 1.2.1.28). Catalysed by benzaldehyde dehydrogenase (NAD): HU749_015500.
  5-Carboxy-2-pentenoyl-CoA <=> (3S)-3-Hydroxyadipyl-CoA. 5-Carboxy-2-pentenoyl-CoA + H2O <=> (3S)-3-Hydroxyadipyl-CoA (R06942, EC 4.2.1.17). Catalysed by enoyl-CoA hydratase: HU749_015905; 3-hydroxyacyl-CoA dehydrogenase / enoyl-CoA hydratase / 3-hydroxybutyryl-CoA epimerase: HU749_021110; 3-hydroxyacyl-CoA dehydrogenase / enoyl-CoA hydratase / 3-hydroxybutyryl-CoA epimerase / enoyl-CoA isomerase: fadB.
  (3S)-3-Hydroxyadipyl-CoA <=> 3-Oxoadipyl-CoA. (3S)-3-Hydroxyadipyl-CoA + NAD+ <=> 3-Oxoadipyl-CoA + NADH + H+ (R06941, EC 1.1.1.157, 1.1.1.35). Catalysed by 3-hydroxybutyryl-CoA dehydrogenase: HU749_013085; 3-hydroxyacyl-CoA dehydrogenase / enoyl-CoA hydratase / 3-hydroxybutyryl-CoA epimerase: HU749_021110; 3-hydroxyacyl-CoA dehydrogenase / enoyl-CoA hydratase / 3-hydroxybutyryl-CoA epimerase / enoyl-CoA isomerase: fadB.
  3-Oxoadipyl-CoA <=> Succinyl-CoA. Succinyl-CoA + Acetyl-CoA <=> CoA + 3-Oxoadipyl-CoA (R00829, EC 2.3.1.16, 2.3.1.174). Catalysed by acetyl-CoA acyltransferase: HU749_009255, fadA; 3-oxoadipyl-CoA thiolase: pcaF (HU749_007895).
  Acetyl phosphate <=> Acetyl-CoA. Acetyl-CoA + Orthophosphate <=> CoA + Acetyl phosphate (R00230, EC 2.3.1.8). Catalysed by phosphate acetyltransferase: pta (HU749_024850).
  Acetate <=> Acetyl-CoA. ATP + Acetate + CoA <=> AMP + Diphosphate + Acetyl-CoA (R00235, EC 6.2.1.1). Catalysed by acetyl-CoA synthetase: HU749_015925, acs (HU749_022850), acs (HU749_025380).
  10-Formyltetrahydrofolate <=> 5,10-Methenyltetrahydrofolate. 5,10-Methenyltetrahydrofolate + H2O <=> 10-Formyltetrahydrofolate + H+ (R01655, EC 3.5.4.9). Catalysed by methylenetetrahydrofolate dehydrogenase (NADP+) / methenyltetrahydrofolate cyclohydrolase: folD (HU749_010850), folD (HU749_012775), folD (HU749_012815).
  5,10-Methenyltetrahydrofolate <=> 5,10-Methylenetetrahydrofolate. 5,10-Methylenetetrahydrofolate + NADP+ <=> 5,10-Methenyltetrahydrofolate + NADPH (R01220, EC 1.5.1.5). Catalysed by methylenetetrahydrofolate dehydrogenase (NADP+) / methenyltetrahydrofolate cyclohydrolase: folD.
  5,10-Methylenetetrahydrofolate <=> 5-Methyltetrahydrofolate. 5-Methyltetrahydrofolate + NAD+ <=> 5,10-Methylenetetrahydrofolate + NADH + H+ (R07168, EC 1.5.1.54). Catalysed by methylenetetrahydrofolate reductase (NADH): metF (HU749_027940).
  5-Aminopentanal <=> 5-Aminopentanoate. 5-Aminopentanal + NAD+ + H2O <=> 5-Aminopentanoate + NADH + H+ (R12215, EC 1.2.1.19). Catalysed by aminobutyraldehyde dehydrogenase: HU749_006280, HU749_006305.
  D-Galactonate <=> 2-Dehydro-3-deoxy-D-galactonate. D-Galactonate <=> 2-Dehydro-3-deoxy-D-galactonate + H2O (R03033, EC 4.2.1.6). Catalysed by galactonate dehydratase: dgoD (HU749_021220).
  2-Dehydro-3-deoxy-D-gluconate <=> 2-Dehydro-3-deoxy-6-phospho-D-gluconate. ATP + 2-Dehydro-3-deoxy-D-gluconate <=> ADP + 2-Dehydro-3-deoxy-6-phospho-D-gluconate (R01541, EC 2.7.1.45). Catalysed by 2-dehydro-3-deoxygluconokinase: HU749_011635.
  3-Oxopropanoate <=> Acetyl-CoA. 3-Oxopropanoate + CoA + NAD+ <=> Acetyl-CoA + CO2 + NADH + H+ (R00705, EC 1.2.1.18, 1.2.1.27). Catalysed by malonate-semialdehyde dehydrogenase (acetylating) / methylmalonate-semialdehyde dehydrogenase: HU749_004485, HU749_004550, HU749_018005.
  3-Oxopropanoate <=> Acetyl-CoA. 3-Oxopropanoate + CoA + NADP+ <=> Acetyl-CoA + CO2 + NADPH + H+ (R00706, EC 1.2.1.18). Catalysed by malonate-semialdehyde dehydrogenase (acetylating) / methylmalonate-semialdehyde dehydrogenase: HU749_004485, HU749_004550, HU749_018005.
  Oxaloacetate <=> Phosphoenolpyruvate. ATP + Oxaloacetate <=> ADP + Phosphoenolpyruvate + CO2 (R00341, EC 4.1.1.49). Catalysed by phosphoenolpyruvate carboxykinase (ATP): HU749_002380.
  (S)-Malate <=> Pyruvate + CO2. (S)-Malate + NADP+ <=> Pyruvate + CO2 + NADPH + H+ (R00216, EC 1.1.1.40). Catalysed by malate dehydrogenase (oxaloacetate-decarboxylating)(NADP+): HU749_003085.
  2-Oxo-2,3-dihydrofuran-5-acetate <=> 3-Oxoadipate. 2-Oxo-2,3-dihydrofuran-5-acetate + H2O <=> 3-Oxoadipate (R02991, EC 3.1.1.24). Catalysed by 3-oxoadipate enol-lactonase: pcaD (HU749_007920), HU749_008600.
  Benzaldehyde <=> Benzoate. Benzaldehyde + NAD+ + H2O <=> Benzoate + NADH + H+ (R01419, EC 1.2.1.28). Catalysed by benzaldehyde dehydrogenase (NAD): HU749_015500.
  Nitrate <=> Nitrite. Nitrate + Hydroquinone <=> Nitrite + Quinone + H2O (R09497, EC 1.7.5.1). Catalysed by nitrate reductase / nitrite oxidoreductase, alpha subunit: HU749_016965; nitrate reductase / nitrite oxidoreductase, beta subunit: narH; nitrate reductase gamma subunit: narI.
  Thiosulfate <=> Sulfate. Thiosulfate + 5 H2O + 8 Ferricytochrome c <=> 2 Sulfate + 8 Ferrocytochrome c + 10 H+ (R10151). Catalysed by sulfur-oxidizing protein SoxY: HU749_015410.
  Acetaldehyde <=> Acetate. Acetaldehyde + NAD+ + H2O <=> Acetate + NADH + H+ (R00710, EC 1.2.1.3). Catalysed by aldehyde dehydrogenase (NAD+): HU749_012075, HU749_013315, HU749_018670, HU749_019385.
  Acetate <=> Acetyl-CoA. ATP + Acetate + CoA <=> ADP + Acetyl-CoA + Orthophosphate (R00229, EC 6.2.1.13). Catalysed by acetate---CoA ligase (ADP-forming): HU749_011930.
  Acetaldehyde <=> Acetate. Acetaldehyde + NADP+ + H2O <=> Acetate + NADPH + H+ (R00711, EC 1.2.1.-). Catalysed by aldehyde dehydrogenase: HU749_015425, HU749_026280.
  Glycolate <=> Glyoxylate. Glycolate + NADP+ <=> Glyoxylate + NADPH + H+ (R00465, EC 1.1.1.79). Catalysed by glyoxylate/hydroxypyruvate/2-ketogluconate reductase: HU749_024615; glyoxylate/hydroxypyruvate reductase: HU749_018575.
  Glycolate <=> Glyoxylate. Glycolate + Oxygen <=> Glyoxylate + Hydrogen peroxide (R00475, EC 1.1.3.15). Catalysed by glycolate dehydrogenase FAD-linked subunit: glcD (HU749_019800); glycolate dehydrogenase FAD-binding subunit: glcE (HU749_019805); glycolate dehydrogenase iron-sulfur subunit: glcF (HU749_019810).
  Glycolate <=> Glyoxylate. Glycolate + Acceptor <=> Glyoxylate + Reduced acceptor (R00476, EC 1.1.99.14). Catalysed by glycolate dehydrogenase FAD-linked subunit: glcD; glycolate dehydrogenase FAD-binding subunit: glcE; glycolate dehydrogenase iron-sulfur subunit: glcF.
  Glycolate <=> Glyoxylate. Glycolate + NAD+ <=> Glyoxylate + NADH + H+ (R00717, EC 1.1.1.29). Catalysed by glycerate dehydrogenase: HU749_005645.
  Succinate <=> Succinyl-CoA. Succinyl-CoA + Acetate <=> Acetyl-CoA + Succinate (R10343, EC 2.8.3.18). Catalysed by succinyl-CoA:acetate CoA-transferase: HU749_001650.
  Fumarate + Acetoacetate <=> 4-Fumarylacetoacetate. Acetoacetate + Fumarate <=> 4-Fumarylacetoacetate + H2O (R01364, EC 3.7.1.2). Catalysed by fumarylacetoacetase: fahA (HU749_024710).
  (S)-Malate <=> Glyoxylate. (S)-Malate + CoA <=> Acetyl-CoA + H2O + Glyoxylate (R00472, EC 2.3.3.9). Catalysed by malate synthase: HU749_027445.
  Pyruvate <=> Phosphoenolpyruvate. ATP + Pyruvate <=> ADP + Phosphoenolpyruvate (R00200, EC 2.7.1.40). Catalysed by pyruvate kinase: pyk (HU749_021920), pyk (HU749_023635).
  Pyruvate <=> Acetyl-CoA. Pyruvate + CoA + NAD+ <=> Acetyl-CoA + CO2 + NADH + H+ (R00209, EC 1.2.1.104). Catalysed by pyruvate dehydrogenase E1 component: aceE (HU749_003475), mdeB (HU749_012580); dihydrolipoyl dehydrogenase: lpdA (HU749_000720), lpdA (HU749_018165), lpdA (HU749_021815); pyruvate dehydrogenase E2 component (dihydrolipoyllysine-residue acetyltransferase): aceF (HU749_003470), HU749_017285.
  Pyruvate + Succinate semialdehyde <=> 2,4-Dihydroxyhept-2-enedioate. Succinate semialdehyde + Pyruvate <=> 2,4-Dihydroxyhept-2-enedioate (R01647, EC 4.1.2.52). Catalysed by 4-hydroxy-2-oxoheptanedioate aldolase: hpaI (HU749_016640).
  Succinate semialdehyde <=> Succinate. Succinate semialdehyde + NAD+ + H2O <=> Succinate + NADH + H+ (R00713, EC 1.2.1.16, 1.2.1.24). Catalysed by succinate-semialdehyde dehydrogenase / glutarate-semialdehyde dehydrogenase: gabD, HU749_012015, HU749_013020, HU749_018595; succinate-semialdehyde dehydrogenase: HU749_012365.
